One subsystem of Path2Models BMID000000140303, a genome-scale metabolic model of Coxiella burnetii (strain RSA 493 / Nine Mile phase I): 8 reactions and 8 genes.
The model assigns no subsystems; reactions are grouped by the KEGG pathway of their KEGG reaction, so a group may be only a fragment of its pathway. Arrows are two-way because the pipeline did not curate directions.

reaction | equation | compartment | EC | gene rule | PMID
D-glyceraldehyde-3-phosphate aldose-ketose-isomerase | glycerone phosphate ⇌ D-glyceraldehyde 3-phosphate | intracellular | 5.3.1.1 | tpiA [CBU_1450] or MetaCyc_GJ7S_1439_MONOMER | -
1D-myo-Inositol 4-phosphate phosphohydrolase | H2O + 1D-myo-inositol 4-phosphate(2-) ⇌ myo-inositol + phosphate | intracellular | 3.1.3.25 | suhB [CBU_1133] or MetaCyc_GJ7S_601_MONOMER or MetaCyc_GJ7S_699_MONOMER or MetaCyc_GJ7S_1122_MONOMER | -
1D-myo-Inositol 3-phosphate phosphohydrolase | H2O + 1D-myo-inositol 3-phosphate(2-) ⇌ myo-inositol + phosphate | intracellular | 3.1.3.25 | suhB [CBU_1133] or MetaCyc_GJ7S_601_MONOMER or MetaCyc_GJ7S_699_MONOMER or MetaCyc_GJ7S_1122_MONOMER | -
1D-myo-Inositol 1-phosphate phosphohydrolase | H2O + 1D-myo-inositol 1-phosphate(2-) ⇌ myo-inositol + phosphate | intracellular | 3.1.3.25 | suhB [CBU_1133] | -
1-Phosphatidyl-1D-myo-inositol-4,5-bisphosphate inositoltrisphosphohydrolase | H2O + 1-phosphatidyl-1D-myo-inositol 3,4-bisphosphate ⇌ H(+) + 1D-myo-inositol 1,4,5-trisphosphate + 1,2-diacyl-sn-glycerol | intracellular | 3.1.4.11 | - | -
1D-myo-inositol-3-phosphate lyase (isomerizing) | beta-D-glucose 6-phosphate(2-) ⇌ 1D-myo-inositol 3-phosphate(2-) | intracellular | 5.5.1.4 | - | -
3-Oxopropanoate:NAD+ oxidoreductase (decarboxylating, CoA-acetylating) | CoA + 3-oxopropanoate + NAD(+) ⇌ NADH(2-) + CO(2) + acetyl-CoA(4-) | intracellular | 1.2.1.-, 1.2.1.18, 1.2.1.27 | mmsA [CBU_0927] | -
3-Oxopropanoate:NADP+ oxidoreductase (decarboxylating, CoA-acetylating) | CO(2) + acetyl-CoA(4-) + NADPH ⇌ CoA + 3-oxopropanoate + NADP(+) | intracellular | 1.2.1.-, 1.2.1.18 | mmsA [CBU_0927] or MetaCyc_GJ7S_918_MONOMER | -

Genes: tpiA, MetaCyc_GJ7S_1439_MONOMER, mmsA, MetaCyc_GJ7S_918_MONOMER, suhB, MetaCyc_GJ7S_601_MONOMER, MetaCyc_GJ7S_699_MONOMER, MetaCyc_GJ7S_1122_MONOMER

Subsystem: Inositol phosphate metabolism